# Xylene degradation - Alteromonas sp. RKMC-009
KEGG pathway alr00622
Organism: Alteromonas sp. RKMC-009 (Prokaryotes > Bacteria > other Gammaproteobacteria > Alteromonas)
Projected from a reference pathway through KEGG orthologs, so not all of it need apply to this organism.
Class: Metabolism > Xenobiotics biodegradation and metabolism

## Benzoate degradation, benzoate => catechol / methylbenzoate => methylcatechol (module M00551, complete in this genome)
Step 1: Benzoate => (1R,6S)-1,6-Dihydroxycyclohexa-2,4-diene-1-carboxylate. Benzoate + NADH + H+ + Oxygen <=> (1R,6S)-1,6-Dihydroxycyclohexa-2,4-diene-1-carboxylate + NAD+ (R05621, EC 1.14.12.10). Catalysed by benzoate/toluate 1,2-dioxygenase subunit alpha: DS731_05520; benzoate/toluate 1,2-dioxygenase subunit beta: benB (DS731_05525); benzoate/toluate 1,2-dioxygenase reductase component: DS731_05530.
Step 2: (1R,6S)-1,6-Dihydroxycyclohexa-2,4-diene-1-carboxylate => Catechol. (1R,6S)-1,6-Dihydroxycyclohexa-2,4-diene-1-carboxylate + NAD+ <=> Catechol + NADH + CO2 + H+ (R00813, EC 1.3.1.25). Catalysed by dihydroxycyclohexadiene carboxylate dehydrogenase: DS731_05535.
Step 3: New starting compound: Toluate => cis-1,2-Dihydroxy-4-methylcyclohexa-3,5-diene-1-carboxylate. Toluate + Oxygen + NADH + H+ <=> cis-1,2-Dihydroxy-4-methylcyclohexa-3,5-diene-1-carboxylate + NAD+ (R05290, EC 1.14.12.-). Catalysed by benzoate/toluate 1,2-dioxygenase subunit alpha: DS731_05520; benzoate/toluate 1,2-dioxygenase subunit beta: benB; benzoate/toluate 1,2-dioxygenase reductase component: DS731_05530.
Step 4: cis-1,2-Dihydroxy-4-methylcyclohexa-3,5-diene-1-carboxylate => 4-Methylcatechol. cis-1,2-Dihydroxy-4-methylcyclohexa-3,5-diene-1-carboxylate + NAD+ <=> 4-Methylcatechol + CO2 + NADH + H+ (R05292, EC 1.3.1.67). Catalysed by dihydroxycyclohexadiene carboxylate dehydrogenase: DS731_05535.
Step 5: New starting compound: o-Toluate => 1,2-Dihydroxy-6-methylcyclohexa-3,5-dienecarboxylate. o-Toluate + Oxygen + NADH + H+ <=> 1,2-Dihydroxy-6-methylcyclohexa-3,5-dienecarboxylate + NAD+ (R05428, EC 1.14.12.-). Catalysed by benzoate/toluate 1,2-dioxygenase subunit alpha: DS731_05520; benzoate/toluate 1,2-dioxygenase subunit beta: benB; benzoate/toluate 1,2-dioxygenase reductase component: DS731_05530.
Step 6: 1,2-Dihydroxy-6-methylcyclohexa-3,5-dienecarboxylate => 2,3-Dihydroxytoluene. 1,2-Dihydroxy-6-methylcyclohexa-3,5-dienecarboxylate + NAD+ <=> 2,3-Dihydroxytoluene + NADH + CO2 + H+ (R05314, EC 1.3.1.68). Catalysed by dihydroxycyclohexadiene carboxylate dehydrogenase: DS731_05535.
Step 7: New starting compound: m-Methylbenzoate => 1,6-Dihydroxy-5-methylcyclohexa-2,4-dienecarboxylate. m-Methylbenzoate + NADH + Oxygen + H+ <=> 1,6-Dihydroxy-5-methylcyclohexa-2,4-dienecarboxylate + NAD+ (R05665, EC 1.14.12.-). Catalysed by benzoate/toluate 1,2-dioxygenase subunit alpha: DS731_05520; benzoate/toluate 1,2-dioxygenase subunit beta: benB; benzoate/toluate 1,2-dioxygenase reductase component: DS731_05530.
Step 8: 1,6-Dihydroxy-5-methylcyclohexa-2,4-dienecarboxylate => 2,3-Dihydroxytoluene. 1,6-Dihydroxy-5-methylcyclohexa-2,4-dienecarboxylate + NAD+ <=> 2,3-Dihydroxytoluene + CO2 + NADH + H+ (R05309, EC 1.3.1.-). Catalysed by dihydroxycyclohexadiene carboxylate dehydrogenase: DS731_05535.

## Further reactions
* p-Tolualdehyde => Toluate. p-Tolualdehyde + NADP+ + H2O <=> Toluate + NADPH + H+ (R05289, EC 1.2.1.28). Catalysed by benzaldehyde dehydrogenase (NAD): DS731_05620.
* 2-Methylbenzaldehyde => o-Toluate. 2-Methylbenzaldehyde + NADP+ + H2O <=> o-Toluate + NADPH + H+ (R05663, EC 1.2.1.28). Catalysed by benzaldehyde dehydrogenase (NAD): DS731_05620.
* 3-Methylbenzaldehyde => m-Methylbenzoate. 3-Methylbenzaldehyde + NADP+ + H2O <=> m-Methylbenzoate + NADPH + H+ (R05664, EC 1.2.1.28). Catalysed by benzaldehyde dehydrogenase (NAD): DS731_05620.
* 2,3-Dihydroxy-p-cumate => 2-Hydroxy-3-carboxy-6-oxo-7-methylocta-2,4-dienoate. 2,3-Dihydroxy-p-cumate + Oxygen <=> 2-Hydroxy-3-carboxy-6-oxo-7-methylocta-2,4-dienoate (R05248, EC 1.13.11.-). Catalysed by 2,3-dihydroxy-p-cumate/2,3-dihydroxybenzoate 3,4-dioxygenase: DS731_01400.
* 2-Hydroxy-5-methyl-cis,cis-muconate <=> 2-Oxo-5-methyl-cis-muconate (R05389, EC 5.3.2.6). Catalysed by 4-oxalocrotonate tautomerase: DS731_04910.
* Toluate => cis-1,2-Dihydroxy-4-methylcyclohexa-3,5-diene-1-carboxylate. Toluate + Oxygen + NADPH + H+ <=> cis-1,2-Dihydroxy-4-methylcyclohexa-3,5-diene-1-carboxylate + NADP+ (R05291, EC 1.14.12.-). Catalysed by benzoate/toluate 1,2-dioxygenase subunit alpha: DS731_05520; benzoate/toluate 1,2-dioxygenase subunit beta: benB; benzoate/toluate 1,2-dioxygenase reductase component: DS731_05530.
* cis-1,2-Dihydroxy-4-methylcyclohexa-3,5-diene-1-carboxylate => 4-Methylcatechol. cis-1,2-Dihydroxy-4-methylcyclohexa-3,5-diene-1-carboxylate + NADP+ <=> 4-Methylcatechol + CO2 + NADPH + H+ (R05293, EC 1.3.1.67). Catalysed by dihydroxycyclohexadiene carboxylate dehydrogenase: DS731_05535.

## Modules complete in this genome
* Benzoate degradation, benzoate => catechol / methylbenzoate => methylcatechol (M00551)
